A KEGG organism pathway
Organism: Staphylococcus aureus subsp. aureus ST228/18341 (MRSA) (Prokaryotes > Bacteria > Bacilli > Staphylococcus)
Derived from the reference map by orthology, which does not show that the pathway is active here.

Interactions and regulation (reference wiring, genes placed by orthology):
  Key: -> activation, -| inhibition, => induced expression, =| repressed expression, --- binding, -+- dissociation, ..> indirect effect, -/- lost interaction, ... state change.
  D-Glucose is linked to crr (relation type not given)
  crr is linked to D-Glucose 6-phosphate (relation type not given)
  fruB is linked to beta-D-Fructose 1,6-bisphosphate (relation type not given)
  N-Acetyl-D-glucosamine is linked to ptaA (relation type not given)
  ptaA is linked to N-Acetyl-D-glucosamine 6-phosphate (relation type not given)
  Maltose/D-Glucose is linked to the complex of SAI6T6_1001850 [malX] + crr (relation type not given)
  The complex of SAI6T6_1001850 [malX] + crr is linked to Maltose 6'-phosphate/D-Glucose 6-phosphate (relation type not given)
  D-Glucose/D-Glucoside is linked to ptsG/glcB (relation type not given)
  ptsG/glcB is linked to D-Glucose 6-phosphate (relation type not given)
  Sucrose is linked to scrA/SAI6T6_1001420 [scrA] (relation type not given)
  scrA/SAI6T6_1001420 [scrA] is linked to Sucrose 6-phosphate (relation type not given)
  Arbutin/Salicin/Cellobiose is linked to crr (relation type not given)
  crr is linked to Arbutin 6-phosphate/Salicin 6-phosphate/6-Phospho-beta-D-glucosyl-(1,4)-D-glucose (relation type not given)
  alpha,alpha-Trehalose is linked to the complex of treP + crr (relation type not given)
  The complex of treP + crr is linked to alpha,alpha'-Trehalose 6-phosphate (relation type not given)
  N-Acetylmuramate is linked to crr (relation type not given)
  crr is linked to N-Acetylmuramic acid 6-phosphate (relation type not given)
  Galactitol is linked to the complex of gatC + SAI6T6_1001880 [gatA] (relation type not given)
  The complex of gatC + SAI6T6_1001880 [gatA] is linked to Galactitol 1-phosphate (relation type not given)
  Lactose is linked to lacE (relation type not given)
  lacE is linked to Lactose 6'-phosphate (relation type not given)
  Mannitol is linked to mtlA (relation type not given)
  mtlA is linked to D-Mannitol 1-phosphate (relation type not given)
  D-Mannose -> SAI6T6_1019730 [manP] (phosphorylation)
  SAI6T6_1019730 [manP] -> D-Mannose 6-phosphate (phosphorylation)
  Ascorbate is linked to SAI6T6_1002540 [ulaA] (relation type not given)
  SAI6T6_1002540 [ulaA] is linked to L-Ascorbate 6-phosphate (relation type not given)

Genes:
  ptsI (SAI6T6_1007670): Phosphoenolpyruvate-protein phosphotransferase [K08483; EC 2.7.3.9]
  ptsG (SAI6T6_1001390): PTS system glucose-specific EIICBA component [K20118; EC 2.7.1.199]
  glcB (SAI6T6_1018840): PTS family glucose/glucoside (Glc) porter component IIABC [K20118; EC 2.7.1.199]
  crr (SAI6T6_1010260): Glucose-specific phosphotransferase enzyme IIA component [K02777; EC 2.7.1.-]
  ptaA (SAI6T6_1012610): PTS system, N-acetylglucosamine-specific IIABC component [K02804; EC 2.7.1.193]
  SAI6T6_1001850: Putative uncharacterized protein [K02791; EC 2.7.1.199, 2.7.1.208]
  SAI6T6_1001420: PTS system EIIBC component MW0166 [K02810; EC 2.7.1.211]
  scrA (SAI6T6_1017580): PTS system, sucrose-specific IIBC component [K02810; EC 2.7.1.211]
  glvC (SAI6T6_1017100): PTS system, arbutin-like IIBC component [K02750; EC 2.7.1.208, 2.7.1.-]
  treP (SAI6T6_1003480): PTS system trehalose-specific EIIBC component [K02819; EC 2.7.1.201]
  SAI6T6_1019730: PTS family fructose/mannitol porter component IIABC [K25814; EC 2.7.1.191]
  mtlA (SAI6T6_1015880): PTS system mannitol-specific EIICB component [K02800; EC 2.7.1.197]
  lacE (SAI6T6_1016260): PTS system, lactose-specific IIBC component [K02788; EC 2.7.1.207]
  SAI6T6_1001880: Putative uncharacterized protein [K02773; EC 2.7.1.200]
  gatC (SAI6T6_1001890): Probable PTS galactitol-specific enzyme IIC component [K02775]
  SAI6T6_1002540: Putative inner membrane protein [K03475]
  fruA (SAI6T6_1005380): Fructose specific permease [K02770; EC 2.7.1.202]
  fruB (SAI6T6_1005370): Fructose=1-phosphate kinase [K00882; EC 2.7.1.56]

Name of this pathway: Phosphotransferase system (PTS) - Staphylococcus aureus subsp. aureus ST228/18341 (MRSA)
KEGG pathway saux02060
Class: Environmental Information Processing > Membrane transport
